A KEGG organism pathway
Organism: Psychrobacter sp. PRwf-1 (Prokaryotes > Bacteria > other Gammaproteobacteria > Psychrobacter) (part 5 of 7)
Genes are placed on KEGG's reference pathway by orthology. The organism may not use every step.

Reaction sequence 70:
2. Nitrite <=> Ammonia. Ammonia + 3 NAD+ + 2 H2O <=> Nitrite + 3 NADH + 3 H+ (R00787, EC 1.7.1.15, 1.7.1.4). Catalysed by nitrite reductase (NADH) large subunit: PsycPRwf_1552; nitrite reductase (NADH) small subunit: PsycPRwf_1553; nitrite reductase [NAD(P)H] large subunit: PsycPRwf_1549. Alternatively: Ammonia + 3 NADP+ + 2 H2O <=> Nitrite + 3 NADPH + 3 H+ (R00789, EC 1.7.1.4). Catalysed by nitrite reductase [NAD(P)H] large subunit: PsycPRwf_1549.

Reaction sequence 71 (genes listed for only part of it):
1. Acetyl-CoA <=> Malonyl-CoA. ATP + Acetyl-CoA + HCO3- <=> ADP + Orthophosphate + Malonyl-CoA (R00742, EC 6.4.1.2). Catalysed by acetyl-CoA carboxylase, biotin carboxylase subunit: PsycPRwf_1658, PsycPRwf_2223; acetyl-CoA carboxylase carboxyl transferase subunit alpha: PsycPRwf_0332; acetyl-CoA carboxylase carboxyl transferase subunit beta: PsycPRwf_0757; acetyl-CoA carboxylase biotin carboxyl carrier protein: PsycPRwf_1657, PsycPRwf_2222, PsycPRwf_2228.
2. Malonyl-CoA <=> Malonyl-[acyl-carrier protein]. Malonyl-CoA + Acyl-carrier protein <=> CoA + Malonyl-[acyl-carrier protein] (R01626, EC 2.3.1.39). Catalysed by [acyl-carrier-protein] S-malonyltransferase: PsycPRwf_0456.
3. From the substrate of step 1: Acetyl-CoA <=> Acetyl-[acyl-carrier protein]. Reaction R01624. No gene is listed for this step.
4. Acetyl-[acyl-carrier protein] + Malonyl-[acyl-carrier protein] <=> Acetoacetyl-[acp]. Reaction R04355 (PsycPRwf_0208), as in step 1 of reaction sequence 1.

Reaction sequence 72 (genes listed for only part of it):
1. GMP <=> Guanosine. GMP + H2O <=> Guanosine + Orthophosphate (R01227, EC 3.1.3.5). Catalysed by 5'-nucleotidase: PsycPRwf_2135.
2. Guanosine <=> Guanine. Guanosine + Orthophosphate <=> Guanine + alpha-D-Ribose 1-phosphate (R02147, EC 2.4.2.1). Catalysed by purine-nucleoside/S-methyl-5'-thioadenosine phosphorylase / adenosine deaminase: PsycPRwf_1571; purine/pyrimidine-nucleoside phosphorylase: PsycPRwf_0146, PsycPRwf_0861.
3. Guanine <=> Xanthine. Reaction R01676. No gene is listed for this step.
4. Xanthine <=> Urate. Reaction R02103 (PsycPRwf_1009, PsycPRwf_1008, PsycPRwf_1007), as in step 7 of reaction sequence 20.

Reaction sequence 73 (genes listed for only part of it):
1. Dimethylallyl diphosphate + Isopentenyl diphosphate <=> Geranyl diphosphate. Dimethylallyl diphosphate + Isopentenyl diphosphate <=> Diphosphate + Geranyl diphosphate (R01658, EC 2.5.1.1). Catalysed by farnesyl diphosphate synthase: PsycPRwf_2101.
2. Geranyl diphosphate + Isopentenyl diphosphate <=> trans,trans-Farnesyl diphosphate. Geranyl diphosphate + Isopentenyl diphosphate <=> Diphosphate + trans,trans-Farnesyl diphosphate (R02003, EC 2.5.1.10). Catalysed by farnesyl diphosphate synthase: PsycPRwf_2101.
3. trans,trans-Farnesyl diphosphate + Isopentenyl diphosphate <=> Geranylgeranyl diphosphate. Reaction R02061. No gene is listed for this step.

Reaction sequence 74 (genes listed for only part of it):
1. L-Methionine <=> S-Adenosyl-L-methionine. Orthophosphate + Diphosphate + S-Adenosyl-L-methionine <=> ATP + L-Methionine + H2O (R00177, EC 2.5.1.6). Catalysed by S-adenosylmethionine synthetase: PsycPRwf_0879.
2. S-Adenosyl-L-methionine <=> S-Adenosyl-L-homocysteine. Reaction R04858. No gene is listed for this step.
3. S-Adenosyl-L-homocysteine <=> L-Homocysteine. S-Adenosyl-L-homocysteine + H2O <=> Adenosine + L-Homocysteine (R00192, EC 3.13.2.1). Catalysed by adenosylhomocysteinase: PsycPRwf_0915.
4. L-Serine + L-Homocysteine <=> L-Cystathionine. Reaction R01290. No gene is listed for this step.

Reaction sequence 75 (genes listed for only part of it):
1. Triacylglycerol <=> 1,2-Diacyl-sn-glycerol. Triacylglycerol + H2O <=> 1,2-Diacyl-sn-glycerol + Fatty acid (R02250, EC 3.1.1.3). Catalysed by triacylglycerol lipase: PsycPRwf_0968.
2. 1,2-Diacyl-sn-glycerol <=> 1-Acylglycerol. 1,2-Diacyl-sn-glycerol + H2O <=> 1-Acylglycerol + Fatty acid (R02687, EC 3.1.1.3). Catalysed by triacylglycerol lipase: PsycPRwf_0968.
3. 1-Acylglycerol <=> Glycerol. Reaction R01351. No gene is listed for this step.

Reaction sequence 76 (genes listed for only part of it):
1. alpha-D-Glucose <=> alpha-D-Glucose 6-phosphate. Reaction R01786 or R02189. No gene is listed for this step.
2. alpha-D-Glucose 6-phosphate <=> D-Glucose 1-phosphate. D-Glucose 1-phosphate <=> alpha-D-Glucose 6-phosphate (R00959, EC 5.4.2.2). Catalysed by phosphomannomutase / phosphoglucomutase: PsycPRwf_1827.
3. D-Glucose 1-phosphate <=> UDP-glucose. UTP + D-Glucose 1-phosphate <=> Diphosphate + UDP-glucose (R00289, EC 2.7.7.9). Catalysed by UTP--glucose-1-phosphate uridylyltransferase: PsycPRwf_0271.

Reaction sequence 77 (genes listed for only part of it):
1. S,S-Dimethyl-beta-propiothetin <=> 3-(Methylthio)propanoate. Reaction R10333. No gene is listed for this step.
2. 3-(Methylthio)propanoate <=> 3-(Methylthio)propanoyl-CoA. ATP + 3-(Methylthio)propanoate + CoA <=> AMP + Diphosphate + 3-(Methylthio)propanoyl-CoA (R10820, EC 6.2.1.44). Catalysed by 3-(methylthio)propionyl---CoA ligase: PsycPRwf_2111.
3. 3-(Methylthio)propanoyl-CoA <=> 3-(Methylthio)acryloyl-CoA. 3-(Methylthio)propanoyl-CoA + Acceptor <=> 3-(Methylthio)acryloyl-CoA + Reduced acceptor (R11130, EC 1.3.99.41). Catalysed by 3-(methylsulfanyl)propanoyl-CoA dehydrogenase: PsycPRwf_0116, PsycPRwf_0911, PsycPRwf_0912.
4. 3-(Methylthio)acryloyl-CoA <=> Methanethiol + Acetaldehyde. Reaction R10936. No gene is listed for this step.

Further reactions:
  (25R)-3alpha,7alpha,12alpha-Trihydroxy-5beta-cholestan-26-oyl-CoA <=> (25S)-3alpha,7alpha,12alpha-Trihydroxy-5beta-cholestan-26-oyl-CoA (R08734, EC 5.1.99.4). Catalysed by alpha-methylacyl-CoA racemase: PsycPRwf_1184.
  (25R)-3alpha,7alpha-Dihydroxy-5beta-cholestanoyl-CoA <=> (25S)-3alpha,7alpha-Dihydroxy-5beta-cholestanoyl-CoA (R08739, EC 5.1.99.4). Catalysed by alpha-methylacyl-CoA racemase: PsycPRwf_1184.
  3-Hydroxypropionyl-CoA <=> Propenoyl-CoA. 3-Hydroxypropionyl-CoA <=> Propenoyl-CoA + H2O (R03045, EC 4.2.1.17). Catalysed by 3-hydroxyacyl-CoA dehydrogenase / enoyl-CoA hydratase / 3-hydroxybutyryl-CoA epimerase: PsycPRwf_1185; 3-hydroxyacyl-CoA dehydrogenase / enoyl-CoA hydratase / 3-hydroxybutyryl-CoA epimerase / enoyl-CoA isomerase: PsycPRwf_2100.
  (3S)-Citramalyl-CoA <=> Acetyl-CoA + Pyruvate (R00237, EC 4.1.3.25). Catalysed by (S)-citramalyl-CoA lyase: PsycPRwf_0511.
  2-Hydroxymuconate semialdehyde <=> 2-Hydroxy-2,4-pentadienoate. 2-Hydroxy-2,4-pentadienoate + Formate <=> 2-Hydroxymuconate semialdehyde + H2O (R02604, EC 3.7.1.9). Catalysed by 2-hydroxymuconate-semialdehyde hydrolase: PsycPRwf_0068.
  2-Hydroxy-5-methyl-cis,cis-muconic semialdehyde <=> 2-Hydroxy-cis-hex-2,4-dienoate. 2-Hydroxy-5-methyl-cis,cis-muconic semialdehyde + H2O <=> Formate + 2-Hydroxy-cis-hex-2,4-dienoate (R05865, EC 3.7.1.9). Catalysed by 2-hydroxymuconate-semialdehyde hydrolase: PsycPRwf_0068.
  3-Oxo-OPC8-CoA <=> OPC6-CoA. OPC6-CoA + Acetyl-CoA <=> CoA + 3-Oxo-OPC8-CoA (R07891, EC 2.3.1.16). Catalysed by acetyl-CoA acyltransferase: PsycPRwf_2099.
  3-Oxo-OPC6-CoA <=> OPC4-CoA. OPC4-CoA + Acetyl-CoA <=> CoA + 3-Oxo-OPC6-CoA (R07895, EC 2.3.1.16). Catalysed by acetyl-CoA acyltransferase: PsycPRwf_2099.
  3-Oxo-OPC4-CoA <=> (+)-7-Isojasmonic acid CoA. (+)-7-Isojasmonic acid CoA + Acetyl-CoA <=> CoA + 3-Oxo-OPC4-CoA (R07899, EC 2.3.1.16). Catalysed by acetyl-CoA acyltransferase: PsycPRwf_2099.
  2-Oxoglutarate <=> L-Glutamate. L-Glutamate + NADP+ + H2O <=> 2-Oxoglutarate + Ammonia + NADPH + H+ (R00248, EC 1.4.1.13, 1.4.1.4). Catalysed by glutamate dehydrogenase (NADP+): PsycPRwf_1144; glutamate synthase (NADPH) large chain: PsycPRwf_0403; glutamate synthase (NADPH) small chain: PsycPRwf_0404.
  5'-Methylthioadenosine <=> S-Methyl-5-thio-D-ribose 1-phosphate. 5'-Methylthioadenosine + Orthophosphate <=> Adenine + S-Methyl-5-thio-D-ribose 1-phosphate (R01402, EC 2.4.2.28). Catalysed by purine-nucleoside/S-methyl-5'-thioadenosine phosphorylase / adenosine deaminase: PsycPRwf_1571.
  4-Methylthio-2-oxobutanoic acid <=> L-Methionine. 4-Methylthio-2-oxobutanoic acid + L-Glutamate <=> L-Methionine + 2-Oxoglutarate (R07396, EC 2.6.1.57). Catalysed by aromatic-amino-acid transaminase: PsycPRwf_0225.
  5-Aminopentanoate <=> 5-Oxopentanoate. 5-Aminopentanoate + 2-Oxoglutarate <=> 5-Oxopentanoate + L-Glutamate (R02274, EC 2.6.1.48). Catalysed by 4-aminobutyrate aminotransferase / (S)-3-amino-2-methylpropionate transaminase / 5-aminovalerate transaminase: PsycPRwf_1532.
  5-Oxopentanoate <=> Glutarate. 5-Oxopentanoate + NAD+ + H2O <=> Glutarate + NADH + H+ (R02401, EC 1.2.1.20). Catalysed by succinate-semialdehyde dehydrogenase / glutarate-semialdehyde dehydrogenase: PsycPRwf_1446, PsycPRwf_1533.
  Glutaryl-CoA <=> Crotonoyl-CoA. Glutaryl-CoA + Electron-transferring flavoprotein <=> Crotonoyl-CoA + Reduced electron-transferring flavoprotein + CO2 (R02488, EC 1.3.8.6). Catalysed by glutaryl-CoA dehydrogenase: PsycPRwf_1536.
  D-Lysine <=> 6-Amino-2-oxohexanoate (R13034). Catalysed by D-lysine oxidase: PsycPRwf_0474.
  L-2-Aminoadipate <=> 2-Oxoadipate. L-2-Aminoadipate + 2-Oxoglutarate <=> 2-Oxoadipate + L-Glutamate (R01939, EC 2.6.1.39). Catalysed by 2-aminoadipate transaminase: PsycPRwf_0902.
  2-Phosphoglycolate <=> Glycolate. 2-Phosphoglycolate + H2O <=> Glycolate + Orthophosphate (R01334, EC 3.1.3.18). Catalysed by phosphoglycolate phosphatase: PsycPRwf_0057, PsycPRwf_0481.
  Glyoxylate + L-Glutamate <=> 2-Oxoglutarate + Glycine. Glycine + 2-Oxoglutarate <=> Glyoxylate + L-Glutamate (R00372, EC 2.6.1.-). Catalysed by 2-aminoadipate transaminase: PsycPRwf_0902.
  Glyoxylate <=> Glycine. L-Alanine + Glyoxylate <=> Pyruvate + Glycine (R00369, EC 2.6.1.-). Catalysed by 2-aminoadipate transaminase: PsycPRwf_0902.
  Uridine <=> alpha-D-Ribose 1-phosphate. Uridine + Orthophosphate <=> Uracil + alpha-D-Ribose 1-phosphate (R01876, EC 2.4.2.2). Catalysed by purine/pyrimidine-nucleoside phosphorylase: PsycPRwf_0146, PsycPRwf_0861.
  Demethylmenaquinol <=> Menaquinol. Demethylmenaquinol + S-Adenosyl-L-methionine <=> Menaquinol + S-Adenosyl-L-homocysteine (R09736, EC 2.1.1.163). Catalysed by demethylmenaquinone methyltransferase / 2-methoxy-6-polyprenyl-1,4-benzoquinol methylase: PsycPRwf_0785.
  Cob(II)yrinate a,c diamide <=> Adenosyl cobyrinate a,c diamide. 2 ATP + 2 Cob(II)yrinate a,c diamide + [Reduced NADPH---hemoprotein reductase] <=> 2 Triphosphate + 2 Adenosyl cobyrinate a,c diamide + [Oxidized NADPH---hemoprotein reductase] (R12184, EC 2.5.1.17). Catalysed by cob(I)alamin adenosyltransferase: PsycPRwf_1264.
  Dimethylbenzimidazole <=> N1-(5-Phospho-alpha-D-ribosyl)-5,6-dimethylbenzimidazole. Nicotinate D-ribonucleotide + Dimethylbenzimidazole <=> Nicotinate + N1-(5-Phospho-alpha-D-ribosyl)-5,6-dimethylbenzimidazole + H+ (R04148, EC 2.4.2.21). Catalysed by nicotinate-nucleotide--dimethylbenzimidazole phosphoribosyltransferase: PsycPRwf_0843.
  N1-(5-Phospho-alpha-D-ribosyl)-5,6-dimethylbenzimidazole <=> alpha-Ribazole. N1-(5-Phospho-alpha-D-ribosyl)-5,6-dimethylbenzimidazole + H2O <=> alpha-Ribazole + Orthophosphate (R04594, EC 3.1.3.73). Catalysed by alpha-ribazole phosphatase: PsycPRwf_0845.
  Adenosine-GDP-cobinamide + alpha-Ribazole <=> Cobamide coenzyme. Cobamide coenzyme + GMP <=> Adenosine-GDP-cobinamide + alpha-Ribazole (R05223, EC 2.7.8.26). Catalysed by adenosylcobinamide-GDP ribazoletransferase: PsycPRwf_0844.
  2-(1,2-Epoxy-1,2-dihydrophenyl)acetyl-CoA <=> 2-Oxepin-2(3H)-ylideneacetyl-CoA (R09837, EC 5.3.3.18). Catalysed by 2-(1,2-epoxy-1,2-dihydrophenyl)acetyl-CoA isomerase: PsycPRwf_0903.
  3-Oxo-5,6-dehydrosuberyl-CoA <=> 5-Carboxy-2-pentenoyl-CoA. 3-Oxo-5,6-dehydrosuberyl-CoA + CoA <=> 5-Carboxy-2-pentenoyl-CoA + Acetyl-CoA (R09839, EC 2.3.1.223). Catalysed by 2-(1,2-epoxy-1,2-dihydrophenyl)acetyl-CoA isomerase: PsycPRwf_0903.
  5-Carboxy-2-pentenoyl-CoA <=> (3S)-3-Hydroxyadipyl-CoA. 5-Carboxy-2-pentenoyl-CoA + H2O <=> (3S)-3-Hydroxyadipyl-CoA (R06942, EC 4.2.1.17). Catalysed by 3-hydroxyacyl-CoA dehydrogenase / enoyl-CoA hydratase / 3-hydroxybutyryl-CoA epimerase: PsycPRwf_1185; 3-hydroxyacyl-CoA dehydrogenase / enoyl-CoA hydratase / 3-hydroxybutyryl-CoA epimerase / enoyl-CoA isomerase: PsycPRwf_2100.
  (3S)-3-Hydroxyadipyl-CoA <=> 3-Oxoadipyl-CoA. (3S)-3-Hydroxyadipyl-CoA + NAD+ <=> 3-Oxoadipyl-CoA + NADH + H+ (R06941, EC 1.1.1.35). Catalysed by 3-hydroxyacyl-CoA dehydrogenase / enoyl-CoA hydratase / 3-hydroxybutyryl-CoA epimerase: PsycPRwf_1185; 3-hydroxyacyl-CoA dehydrogenase / enoyl-CoA hydratase / 3-hydroxybutyryl-CoA epimerase / enoyl-CoA isomerase: PsycPRwf_2100.
  3-Oxoadipyl-CoA <=> Succinyl-CoA. Succinyl-CoA + Acetyl-CoA <=> CoA + 3-Oxoadipyl-CoA (R00829, EC 2.3.1.16). Catalysed by acetyl-CoA acyltransferase: PsycPRwf_2099.
  Coproporphyrin III <=> Fe-coproporphyrin III. Fe-coproporphyrin III + 2 H+ <=> Coproporphyrin III + Fe2+ (R11329, EC 4.99.1.9). Catalysed by protoporphyrin/coproporphyrin ferrochelatase: PsycPRwf_2057.
  D-Mannose 6-phosphate <=> D-Mannose 1-phosphate (R01818, EC 5.4.2.8). Catalysed by phosphomannomutase: PsycPRwf_0274; phosphomannomutase / phosphoglucomutase: PsycPRwf_1827.
  Pyruvate <=> L-Alanine. L-Alanine + 2-Oxoglutarate <=> Pyruvate + L-Glutamate (R00258, EC 2.6.1.2). Catalysed by alanine-synthesizing transaminase: PsycPRwf_0815.
  N-Acetyl-L-citrulline <=> L-Citrulline. N-Acetyl-L-citrulline + H2O <=> Acetate + L-Citrulline (R09107, EC 3.5.1.16). Catalysed by acetylornithine deacetylase: PsycPRwf_1877.
  Anthraniloyl-CoA <=> 2-Methylquinolin-4-ol. Anthraniloyl-CoA + 2 Malonyl-CoA <=> 2-Methylquinolin-4-ol + 3 CO2 + 3 CoA (R12049, EC 2.3.1.-). Catalysed by acyl carrier protein: PsycPRwf_0458.
  Indoleglycerol phosphate <=> Indole. Indoleglycerol phosphate <=> Indole + D-Glyceraldehyde 3-phosphate (R02340, EC 4.2.1.20). Catalysed by tryptophan synthase alpha chain: PsycPRwf_0756; tryptophan synthase beta chain: PsycPRwf_0755, PsycPRwf_1460.
  Nitric oxide <=> Nitrous oxide. 2 Nitric oxide + 2 Ferrocytochrome c + 2 H+ <=> Nitrous oxide + 2 Ferricytochrome c + H2O (R00294, EC 1.7.2.5). Catalysed by nitric oxide reductase subunit B: PsycPRwf_1520.
  L-2-Amino-6-oxoheptanedioate <=> meso-2,6-Diaminoheptanedioate. meso-2,6-Diaminoheptanedioate + NADP+ + H2O <=> L-2-Amino-6-oxoheptanedioate + Ammonia + NADPH + H+ (R02755, EC 1.4.1.16). Catalysed by diaminopimelate dehydrogenase: PsycPRwf_0683.
  Acetate <=> Acetyl-CoA. ATP + Acetate + CoA <=> AMP + Diphosphate + Acetyl-CoA (R00235, EC 6.2.1.1). Catalysed by acetyl-CoA synthetase: PsycPRwf_0624, PsycPRwf_0862.
  5,10-Methylenetetrahydrofolate <=> 5-Methyltetrahydrofolate. 5-Methyltetrahydrofolate + NAD+ <=> 5,10-Methylenetetrahydrofolate + NADH + H+ (R07168, EC 1.5.1.54). Catalysed by methylenetetrahydrofolate reductase (NADH): PsycPRwf_0914.
  Thiamin monophosphate <=> Thiamine. Thiamin monophosphate + H2O <=> Thiamine + Orthophosphate (R02135, EC 3.1.3.100). Catalysed by ribosome biogenesis GTPase / thiamine phosphate phosphatase: PsycPRwf_0810.
  L-Threonine <=> 2-Oxobutanoate. L-Threonine <=> 2-Oxobutanoate + Ammonia (R00996, EC 4.3.1.19). Catalysed by threonine dehydratase: PsycPRwf_0778.
  7,8-Dihydroneopterin 3'-triphosphate <=> 6-Pyruvoyltetrahydropterin. 7,8-Dihydroneopterin 3'-triphosphate <=> 6-Pyruvoyltetrahydropterin + Triphosphate (R04286, EC 4.2.3.12). Catalysed by 6-pyruvoyltetrahydropterin/6-carboxytetrahydropterin synthase: PsycPRwf_0817.
  L-Serine <=> O-Acetyl-L-serine. L-Serine + Acetyl-CoA <=> O-Acetyl-L-serine + CoA (R00586, EC 2.3.1.30). Catalysed by serine O-acetyltransferase: PsycPRwf_1244.
  Ammonia <=> L-Glutamine. ATP + L-Glutamate + Ammonia <=> ADP + Orthophosphate + L-Glutamine (R00253, EC 6.3.1.2). Catalysed by glutamine synthetase: PsycPRwf_1645.
  (2R)-3-Sulfolactate <=> 3-Sulfopyruvate. (2R)-3-Sulfolactate + NAD+ <=> 3-Sulfopyruvate + NADH + H+ (R07136, EC 1.1.1.37). Catalysed by malate dehydrogenase: PsycPRwf_1873.
  3-Oxopropanoate <=> Acetyl-CoA. 3-Oxopropanoate + CoA + NAD+ <=> Acetyl-CoA + CO2 + NADH + H+ (R00705, EC 1.2.1.18, 1.2.1.27). Catalysed by malonate-semialdehyde dehydrogenase (acetylating) / methylmalonate-semialdehyde dehydrogenase: PsycPRwf_0301.
  3-Oxopropanoate <=> Acetyl-CoA. 3-Oxopropanoate + CoA + NADP+ <=> Acetyl-CoA + CO2 + NADPH + H+ (R00706, EC 1.2.1.18). Catalysed by malonate-semialdehyde dehydrogenase (acetylating) / methylmalonate-semialdehyde dehydrogenase: PsycPRwf_0301.
  N-Acylsphingosine <=> Sphingosine. N-Acylsphingosine + H2O <=> Fatty acid + Sphingosine (R01494, EC 3.5.1.23). Catalysed by neutral ceramidase: PsycPRwf_2292.
  5-Carboxymethyl-2-hydroxymuconate <=> 5-Carboxy-2-oxohept-3-enedioate (R04379, EC 5.3.3.10). Catalysed by 5-carboxymethyl-2-hydroxymuconate isomerase: PsycPRwf_0114.
  Acetoacetate <=> (R)-3-Hydroxybutanoate. (R)-3-Hydroxybutanoate + NAD+ <=> Acetoacetate + NADH + H+ (R01361, EC 1.1.1.30). Catalysed by 3-hydroxybutyrate dehydrogenase: PsycPRwf_1704.
  1-Dephospho-KDO2-lipid A <=> 1-PEtN-KDO2-lipid A. Phosphatidylethanolamine + 1-Dephospho-KDO2-lipid A <=> Diacylglycerol + 1-PEtN-KDO2-lipid A (R12202, EC 2.7.8.43). Catalysed by lipid A ethanolaminephosphotransferase: PsycPRwf_1048.
  Uracil <=> (Z)-3-Ureidoacrylate peracid. Uracil + Reduced FMN + Oxygen <=> (Z)-3-Ureidoacrylate peracid + FMN (R09936, EC 1.14.99.46). Catalysed by flavin reductase: PsycPRwf_2278.
  L-Serine <=> Pyruvate. L-Serine <=> Pyruvate + Ammonia (R00220, EC 4.3.1.17, 4.3.1.19). Catalysed by L-serine dehydratase: PsycPRwf_1149; threonine dehydratase: PsycPRwf_0778.
  8-Amino-7-(carboxyamino)nonanoate <=> Dethiobiotin. 8-Amino-7-(carboxyamino)nonanoate + ATP <=> Dethiobiotin + ADP + Orthophosphate (R12934, EC 6.3.3.3). Catalysed by dethiobiotin synthetase: PsycPRwf_1160, PsycPRwf_1163.
  1D-myo-Inositol 3-phosphate <=> myo-Inositol. 1D-myo-Inositol 3-phosphate + H2O <=> myo-Inositol + Orthophosphate (R01187, EC 3.1.3.25). Catalysed by myo-inositol-1(or 4)-monophosphatase: PsycPRwf_0412.
  N-Acetylputrescine <=> N4-Acetylaminobutanal. N-Acetylputrescine + H2O + Oxygen <=> N4-Acetylaminobutanal + Ammonia + Hydrogen peroxide (R04025, EC 1.4.3.4). Catalysed by monoamine oxidase: PsycPRwf_2357.
  (S)-Malate <=> Pyruvate + CO2. (S)-Malate + NADP+ <=> Pyruvate + CO2 + NADPH + H+ (R00216, EC 1.1.1.40). Catalysed by malate dehydrogenase (oxaloacetate-decarboxylating)(NADP+): PsycPRwf_1269.
  Sulfate <=> Adenylyl sulfate. ATP + Sulfate <=> Diphosphate + Adenylyl sulfate (R00529, EC 2.7.7.4). Catalysed by sulfate adenylyltransferase: PsycPRwf_1111.
  3'-Phosphoadenylyl sulfate <=> Sulfite. Thioredoxin + 3'-Phosphoadenylyl sulfate <=> Thioredoxin disulfide + Sulfite + Adenosine 3',5'-bisphosphate (R02021, EC 1.8.4.8). Catalysed by phosphoadenosine phosphosulfate reductase: PsycPRwf_1108.
  Sulfite <=> Hydrogen sulfide. Hydrogen sulfide + 3 NADP+ + 3 H2O <=> Sulfite + 3 NADPH + 3 H+ (R00858, EC 1.8.1.2). Catalysed by sulfite reductase (NADPH) hemoprotein beta-component: PsycPRwf_1110.
  UDP-alpha-D-galactose <=> UDP-glucose. UDP-glucose <=> UDP-alpha-D-galactose (R00291, EC 5.1.3.2). Catalysed by UDP-glucose 4-epimerase: PsycPRwf_0227.
  2-Oxo-2,3-dihydrofuran-5-acetate <=> 3-Oxoadipate. 2-Oxo-2,3-dihydrofuran-5-acetate + H2O <=> 3-Oxoadipate (R02991, EC 3.1.1.24). Catalysed by 3-oxoadipate enol-lactonase: PsycPRwf_0780.
  sn-Glycerol 3-phosphate <=> 1-Acyl-sn-glycerol 3-phosphate. sn-Glycerol 3-phosphate + Acyl-CoA <=> 1-Acyl-sn-glycerol 3-phosphate + CoA (R00851, EC 2.3.1.15). Catalysed by glycerol-3-phosphate O-acyltransferase: PsycPRwf_0165.
  1,2-Diacyl-sn-glycerol <=> Triacylglycerol. Triacylglycerol + CoA <=> 1,2-Diacyl-sn-glycerol + Acyl-CoA (R02251, EC 2.3.1.20). Catalysed by wax synthase / diacylglycerol O-acyltransferase: PsycPRwf_1840, PsycPRwf_1841.
  (S)-1-Pyrroline-5-carboxylate <=> L-Proline. L-Proline + NAD+ <=> (S)-1-Pyrroline-5-carboxylate + NADH + H+ (R01248, EC 1.5.1.2). Catalysed by pyrroline-5-carboxylate reductase: PsycPRwf_0337.
  L-Arogenate <=> L-Phenylalanine. L-Arogenate <=> L-Phenylalanine + H2O + CO2 (R00691, EC 4.2.1.51). Catalysed by chorismate mutase / prephenate dehydratase: PsycPRwf_1250.
  L-Ornithine <=> Putrescine. L-Ornithine <=> Putrescine + CO2 (R00670, EC 4.1.1.17). Catalysed by ornithine decarboxylase: PsycPRwf_1157.
  Betaine aldehyde <=> Betaine. Betaine aldehyde + NAD+ + H2O <=> Betaine + NADH + 2 H+ (R02565, EC 1.2.1.8). Catalysed by betaine-aldehyde dehydrogenase: PsycPRwf_0742.
  Betaine aldehyde <=> Betaine. Betaine aldehyde + NADP+ + H2O <=> Betaine + NADPH + 2 H+ (R02566, EC 1.2.1.8). Catalysed by betaine-aldehyde dehydrogenase: PsycPRwf_0742.
  Nitrate <=> Nitrite. Nitrate + Hydroquinone <=> Nitrite + Quinone + H2O (R09497, EC 1.7.5.1). Catalysed by nitrate reductase / nitrite oxidoreductase, beta subunit: PsycPRwf_0667; nitrate reductase gamma subunit: PsycPRwf_0669.
  D-Glucose 1-phosphate <=> D-Glucose 6-phosphate (R08639, EC 5.4.2.2). Catalysed by phosphomannomutase / phosphoglucomutase: PsycPRwf_1827.
  Hexadecanoic acid <=> Palmitoyl-CoA. ATP + Hexadecanoic acid + CoA <=> AMP + Palmitoyl-CoA + Diphosphate (R01280, EC 6.2.1.3). Catalysed by long-chain-fatty-acid---CoA ligase: PsycPRwf_1183, PsycPRwf_2192, PsycPRwf_2193.
  Ubiquinone + NADH + H+ => Ubiquinol + NAD+. Ubiquinone + NADH + H+ + 4 H+ <=> Ubiquinol + NAD+ + 4 H+ (R11945, EC 7.1.1.2). Catalysed by NADH-quinone oxidoreductase subunit A: PsycPRwf_1699; NADH-quinone oxidoreductase subunit B: PsycPRwf_1698; NADH-quinone oxidoreductase subunit E: PsycPRwf_1696; NADH-quinone oxidoreductase subunit F: PsycPRwf_1695; NADH-quinone oxidoreductase subunit G: PsycPRwf_1694; NADH-quinone oxidoreductase subunit H: PsycPRwf_1693; NADH-quinone oxidoreductase subunit I: PsycPRwf_1692; NADH-quinone oxidoreductase subunit J: PsycPRwf_1691; NADH-quinone oxidoreductase subunit K: PsycPRwf_1690; NADH-quinone oxidoreductase subunit L: PsycPRwf_1689; NADH-quinone oxidoreductase subunit M: PsycPRwf_1688; NADH-quinone oxidoreductase subunit N: PsycPRwf_1687; NADH-quinone oxidoreductase subunit C/D: PsycPRwf_1697.
  D-Ribose 5-phosphate <=> 5-Phospho-alpha-D-ribose 1-diphosphate. ATP + D-Ribose 5-phosphate <=> AMP + 5-Phospho-alpha-D-ribose 1-diphosphate (R01049, EC 2.7.6.1). Catalysed by ribose-phosphate pyrophosphokinase: PsycPRwf_2105.
  2-Oxoadipate <=> Glutaryl-CoA. 2-Oxoadipate + CoA + NAD+ <=> Glutaryl-CoA + CO2 + NADH + H+ (R01933, EC 1.2.1.-). Catalysed by dihydrolipoyl dehydrogenase: PsycPRwf_0268, PsycPRwf_1769; 2-oxoglutarate dehydrogenase E2 component (dihydrolipoamide succinyltransferase): PsycPRwf_0267.
  Malonyl-[acyl-carrier protein] + Hexadecanoyl-[acp] <=> 3-Oxostearoyl-[acp]. Hexadecanoyl-[acp] + Malonyl-[acyl-carrier protein] <=> 3-Oxostearoyl-[acp] + Acyl-carrier protein + CO2 (R07762, EC 2.3.1.179). Catalysed by 3-oxoacyl-[acyl-carrier-protein] synthase II: PsycPRwf_0208.
  3-Oxostearoyl-[acp] <=> (3R)-3-Hydroxyoctadecanoyl-[acyl-carrier protein]. 3-Oxostearoyl-[acp] + NADPH + H+ <=> (3R)-3-Hydroxyoctadecanoyl-[acyl-carrier protein] + NADP+ (R07763, EC 1.1.1.100). Catalysed by 3-oxoacyl-[acyl-carrier protein] reductase: PsycPRwf_0457, PsycPRwf_1389.
  (3R)-3-Hydroxyoctadecanoyl-[acyl-carrier protein] <=> (2E)-Octadecenoyl-[acp]. (3R)-3-Hydroxyoctadecanoyl-[acyl-carrier protein] <=> (2E)-Octadecenoyl-[acp] + H2O (R07764, EC 2.3.1.-, 4.2.1.-). Catalysed by 3-hydroxyacyl-[acyl-carrier-protein] dehydratase: PsycPRwf_1794.
  (2E)-Octadecenoyl-[acp] <=> Octadecanoyl-[acyl-carrier protein]. (2E)-Octadecenoyl-[acp] + NADH + H+ <=> Octadecanoyl-[acyl-carrier protein] + NAD+ (R07765, EC 1.3.1.9). Catalysed by enoyl-[acyl-carrier protein] reductase I: PsycPRwf_0956.
  Octanoic acid <=> [Lipoyl-carrier protein E2]-N6-octanoyl-L-lysine. ATP + Octanoic acid + Lipoyl-carrier protein E2 <=> [Lipoyl-carrier protein E2]-N6-octanoyl-L-lysine + AMP + Diphosphate (R12429, EC 6.3.1.20). Catalysed by lipoate---protein ligase: PsycPRwf_0070.
  Retinol <=> Retinal. Retinol + NAD+ <=> Retinal + NADH + H+ (R02124, EC 1.1.1.1). Catalysed by S-(hydroxymethyl)glutathione dehydrogenase / alcohol dehydrogenase: PsycPRwf_1032.
  CoA <=> Acyl-carrier protein. CoA + Apo-[acyl-carrier protein] <=> Adenosine 3',5'-bisphosphate + Acyl-carrier protein (R01625, EC 2.7.8.-). Catalysed by 4'-phosphopantetheinyl transferase: PsycPRwf_0917.
  Pantetheine 4'-phosphate <=> Dephospho-CoA. Dephospho-CoA + H2O <=> Pantetheine 4'-phosphate + AMP (R03036, EC 3.6.1.9). Catalysed by nucleoside triphosphate diphosphatase: PsycPRwf_0276.
  Acetoacetyl-CoA <=> Acetoacetate. Succinyl-CoA + Acetoacetate <=> Succinate + Acetoacetyl-CoA (R00410, EC 2.8.3.5). Catalysed by 3-oxoacid CoA-transferase subunit A: PsycPRwf_1706; 3-oxoacid CoA-transferase subunit B: PsycPRwf_1705.
  (S)-3-Hydroxybutanoyl-CoA <=> (R)-3-Hydroxybutanoyl-CoA (R03276, EC 5.1.2.3). Catalysed by 3-hydroxyacyl-CoA dehydrogenase / enoyl-CoA hydratase / 3-hydroxybutyryl-CoA epimerase: PsycPRwf_1185; 3-hydroxyacyl-CoA dehydrogenase / enoyl-CoA hydratase / 3-hydroxybutyryl-CoA epimerase / enoyl-CoA isomerase: PsycPRwf_2100.
  3-Oxopropanoate <=> beta-Alanine. beta-Alanine + 2-Oxoglutarate <=> 3-Oxopropanoate + L-Glutamate (R00908, EC 2.6.1.19). Catalysed by 4-aminobutyrate aminotransferase / (S)-3-amino-2-methylpropionate transaminase / 5-aminovalerate transaminase: PsycPRwf_1532.
  Propanoyl-CoA <=> Propanoyl phosphate. Propanoyl-CoA + Orthophosphate <=> Propanoyl phosphate + CoA (R00921, EC 2.3.1.8). Catalysed by phosphate acetyltransferase: PsycPRwf_0345.
  Propanoyl-CoA <=> 2-Methylacetoacetyl-CoA. Propanoyl-CoA + Acetyl-CoA <=> CoA + 2-Methylacetoacetyl-CoA (R00927, EC 2.3.1.16). Catalysed by acetyl-CoA acyltransferase: PsycPRwf_2099.
  Fumarate <=> L-Aspartate. L-Aspartate <=> Fumarate + Ammonia (R00490, EC 4.3.1.1). Catalysed by aspartate ammonia-lyase: PsycPRwf_1545.
  L-Glutamate <=> L-Glutamine. L-Glutamine + H2O <=> L-Glutamate + Ammonia (R00256, EC 6.3.5.5). Catalysed by carbamoyl-phosphate synthase large subunit: PsycPRwf_0833; carbamoyl-phosphate synthase small subunit: PsycPRwf_0834.
  L-Glutamate <=> D-Glutamate (R00260, EC 5.1.1.3). Catalysed by glutamate racemase: PsycPRwf_0284.
  2-Oxoglutarate <=> L-Glutamate. 2 L-Glutamate + NADP+ <=> L-Glutamine + 2-Oxoglutarate + NADPH + H+ (R00114, EC 1.4.1.13). Catalysed by glutamate synthase (NADPH) large chain: PsycPRwf_0403; glutamate synthase (NADPH) small chain: PsycPRwf_0404.
  L-Glutamate <=> (S)-1-Pyrroline-5-carboxylate. (S)-1-Pyrroline-5-carboxylate + NAD+ + 2 H2O <=> L-Glutamate + NADH + H+ (R00707, EC 1.2.1.88). Catalysed by RHH-type transcriptional regulator, proline utilization regulon repressor / proline dehydrogenase / delta 1-pyrroline-5-carboxylate dehydrogenase: PsycPRwf_1564.
  2-Oxoglutarate <=> L-Glutamate. L-Glutamate + NAD+ + H2O <=> 2-Oxoglutarate + Ammonia + NADH + H+ (R00243, EC 1.4.1.2). Catalysed by glutamate dehydrogenase: PsycPRwf_1098.
  L-erythro-4-Hydroxyglutamate <=> L-1-Pyrroline-3-hydroxy-5-carboxylate. L-1-Pyrroline-3-hydroxy-5-carboxylate + NAD+ + 2 H2O <=> L-erythro-4-Hydroxyglutamate + NADH + H+ (R04444, EC 1.2.1.88). Catalysed by RHH-type transcriptional regulator, proline utilization regulon repressor / proline dehydrogenase / delta 1-pyrroline-5-carboxylate dehydrogenase: PsycPRwf_1564.
  L-erythro-4-Hydroxyglutamate <=> L-1-Pyrroline-3-hydroxy-5-carboxylate. L-1-Pyrroline-3-hydroxy-5-carboxylate + NADP+ + 2 H2O <=> L-erythro-4-Hydroxyglutamate + NADPH + H+ (R04445, EC 1.2.1.88). Catalysed by RHH-type transcriptional regulator, proline utilization regulon repressor / proline dehydrogenase / delta 1-pyrroline-5-carboxylate dehydrogenase: PsycPRwf_1564.
  L-erythro-4-Hydroxyglutamate <=> L-4-Hydroxyglutamate semialdehyde. L-erythro-4-Hydroxyglutamate + NADH + H+ <=> L-4-Hydroxyglutamate semialdehyde + NAD+ + H2O (R05051, EC 1.2.1.88). Catalysed by RHH-type transcriptional regulator, proline utilization regulon repressor / proline dehydrogenase / delta 1-pyrroline-5-carboxylate dehydrogenase: PsycPRwf_1564.
  Glycine <=> L-Threonine. L-Threonine <=> Glycine + Acetaldehyde (R00751, EC 4.1.2.48). Catalysed by threonine aldolase: PsycPRwf_0904.
  Acetate <=> Acetyl adenylate. ATP + Acetate <=> Diphosphate + Acetyl adenylate (R00316, EC 6.2.1.1). Catalysed by acetyl-CoA synthetase: PsycPRwf_0624, PsycPRwf_0862.

This pathway is Metabolic pathways - Psychrobacter sp. PRwf-1.
KEGG pathway prw01100
